One subsystem of AGORA2 Enterococcus faecalis B2211, a genome-scale metabolic model of Enterococcus faecalis B2211, version 2.01: 17 reactions and 23 genes.

reaction | equation | compartment | EC | gene rule | PMID
acetaldehyde dehydrogenase (acetylating) | Acetaldehyde + CoA + NAD+ ⇌ Acetyl-CoA + H+ + NADH | cytosol | 1.2.1.10 | SOC_RS11180 or SOC_RS07585 | -
Acetyl-CoA:carbon-dioxide ligase (ADP-forming) | Acetyl-CoA + Carboxybiotin-carboxyl-carrier protein → Holocarboxylase (biotin covalent bound to Lys residue of apoC) + Malonyl-CoA | cytosol | 6.4.1.2 | SOC_RS16690 and SOC_RS16695 | -
Pyruvate-flavodoxin oxidoreductase (EC 1.2.7.-) | Acetyl-CoA + CO2 + Reduced ferredoxin ⇌ CoA + Oxidized ferredoxin + H+ + Pyruvate | cytosol | 1.2.7.1 | SOC_RS13730 or SOC_RS15215 | -
pyruvate formate lyase | CoA + Pyruvate → Acetyl-CoA + Formate | cytosol | 2.3.1.54 | SOC_RS11125 or SOC_RS11120 | -
phosphotransacetylase | Acetyl-CoA + phosphate ⇌ Acetyl phosphate + CoA | cytosol | 2.3.1.8 | SOC_RS07830 | -
acetate kinase | Acetate + ATP ⇌ Acetyl phosphate + ADP | cytosol | 2.7.2.1 | SOC_RS12855 | -
alcohol dehydrogenase (glycerol) | D-Glyceraldehyde + H+ + NADH ⇌ Glycerol + NAD+ | cytosol | 1.1.1.1 | SOC_RS12120 or SOC_RS07585 or SOC_RS11225 | -
alcohol dehydrogenase (butanol) | butanol + NAD+ ⇌ Butanal + H+ + NADH | cytosol | 1.1.1.- | SOC_RS04895 and unknown gene | -
Dihydroxyacetone phosphotransferase | glycerone + Phosphoenolpyruvate → Dihydroxyacetone phosphate + Pyruvate | cytosol | 2.7.1.121 | SOC_RS09910 or SOC_RS09910 or SOC_RS09920 or SOC_RS09915 | -
Methylglyoxal Synthase | Dihydroxyacetone phosphate → methylglyoxal + phosphate | cytosol | 4.2.3.3 | SOC_RS07780 | -
Lactoylglutathione Lyase | Reduced glutathione + methylglyoxal → (R)-S-lactoylglutathionate(1-) | cytosol | 4.4.1.5 | SOC_RS08835 | -
Hydroxyacylglutathione Hydrolase | H2O + (R)-S-lactoylglutathionate(1-) → Reduced glutathione + H+ + D-lactate | cytosol | 3.1.2.6 | SOC_RS14780 | -
Lactaldehyde Dehydrogenase | H2O + (S)-lactaldehyde + NAD+ → 2 H+ + L-lactate + NADH | cytosol | 1.2.1.22 | SOC_RS05175 | -
L-Lactate dehydrogenase, irreversible | 2 Ferricytochrome c + L-lactate → 2 Ferrocytochrome C + 2 H+ + Pyruvate | cytosol | - | SOC_RS06370 or SOC_RS05180 | -
L-Lactate dehydrogenase (ubiquinone) | L-lactate + Ubiquinone-8 → Pyruvate + Ubiquinol-8 | cytosol | 1.1.2.3 | SOC_RS05180 or SOC_RS06370 | -
L-Lactate dehydrogenase (menaquinone) | L-lactate + Menaquinone 8 → Menaquinol 8 + Pyruvate | cytosol | 1.1.2.3 | SOC_RS05180 or SOC_RS06370 | -
Malic Enzyme (NADP) | L-malate + NADP+ → CO2 + NADPH + Pyruvate | cytosol | 1.1.1.40 | SOC_RS09160 | -

Genes: SOC_RS11180, SOC_RS07585, SOC_RS16690, SOC_RS16695, SOC_RS12855, SOC_RS12120, SOC_RS11225, SOC_RS04895, SOC_RS09910, SOC_RS09920, SOC_RS09915, SOC_RS14780, SOC_RS05175, SOC_RS08835, SOC_RS06370, SOC_RS05180, SOC_RS09160, SOC_RS07780, SOC_RS11125, SOC_RS11120, SOC_RS13730, SOC_RS15215, SOC_RS07830

Subsystem: Pyruvate metabolism